Vitamin B6 metabolism in Bifidobacterium breve 2L
Subsystem of AGORA2 Bifidobacterium breve 2L, a genome-scale metabolic model of Bifidobacterium breve 2L, version 2.01. It holds 7 reactions and 6 genes.

1. Erythrose 4-phosphate dehydrogenase (E4PD), EC 1.2.1.72
   D-Erythrose 4-phosphate + Water + Nicotinamide adenine dinucleotide ⇌ 4-Phospho-D-erythronate + 2 proton + Nicotinamide adenine dinucleotide - reduced  (cytosol)
   Genes: B2L_RS00280
   MetaNetX MNXR1822

2. Pyridoxine biosynthesis glutamine amidotransferase (PLPS), EC 2.4.2.-
   Glyceraldehyde 3-phosphate + L-glutamine + D-ribulose 5-phosphate(2-) → L-glutamate + 3 Water + proton + hydrogenphosphate + Pyridoxal 5-phosphate  (cytosol)
   Genes: B2L_RS03875 or B2L_RS03870
   MetaNetX MNXR79873

3. O-Phospho-4-hydroxy-L-threonine:2-oxoglutarate aminotransferase (OHPBAT), EC 2.6.1.52
   L-glutamate + 2-Oxo-3-hydroxy-4-phosphobutanoate ⇌ 2-Oxoglutarate + O-Phospho-4-hydroxy-L-threonine  (cytosol)
   Genes: B2L_RS07295
   MetaNetX MNXR32039

4. 4-Hydroxy-L-threonine synthase (4HTHRS), EC 4.2.3.1
   Water + O-Phospho-4-hydroxy-L-threonine → 4-Hydroxy-L-threonine + hydrogenphosphate  (cytosol)
   Genes: B2L_RS01645
   MetaNetX MNXR239

5. Pyridoxamine Kinase (PYDAMK), EC 2.7.1.35
   ATP + Pyridoxamine → ADP + proton + Pyridoxamine 5-phosphate  (cytosol)
   Genes: B2L_RS02165
   Rhea 25107; KEGG R02493; MetaNetX MNXR103357

6. Pyridoxal Kinase (PYDXK), EC 2.7.1.35
   ATP + Pyridoxal → ADP + proton + Pyridoxal 5-phosphate  (cytosol)
   Genes: B2L_RS02165
   Rhea 10227; KEGG R00174; MetaNetX MNXR103361

7. Pyridoxine Kinase (PYDXNK), EC 2.7.1.35
   ATP + Pyridoxine → ADP + proton + Pyridoxine 5-phosphate  (cytosol)
   Genes: B2L_RS02165
   Rhea 25111; KEGG R01909; MetaNetX MNXR103362

Genes: B2L_RS01645, B2L_RS00280, B2L_RS07295, B2L_RS03875, B2L_RS03870, B2L_RS02165